Starch and sucrose metabolism in Neorhizobium galegae bv. orientalis str. HAMBI 540
Subsystem of KBase model GCF_000731315.1, a genome-scale metabolic model of Neorhizobium galegae bv. orientalis str. HAMBI 540. It holds 9 reactions and 8 genes.
The model file names no subsystems; reactions are grouped by the subsystem or pathway that their identifiers have in BiGG, VMH, KEGG or MetaCyc, so a group may be only a fragment of its pathway.

- ATP + Glucose-1-phosphate ⇌ PPi + ADPglucose in the cytosol. ATP:alpha-D-glucose-1-phosphate adenylyltransferase (EC 2.7.7.27), encoded by glgC [RG540_RS15405]. KEGG R00948.
- H2O + Trehalose 6-phosphate → Phosphate + TRHL in the cytosol. Trehalose-6-phosphate phosphohydrolase (EC 3.1.3.12), encoded by otsB [RG540_RS22405]. KEGG R06228.
- Maltose ⇌ TRHL in the cytosol. Maltose alpha-D-glucosylmutase (EC 5.4.99.16), encoded by RG540_RS13855 and treS [RG540_RS02610]. KEGG R06218.
- H2O + Amylotriose ⇌ D-Glucose + Maltose in the cytosol. Maltodextrin glucosidase (maltotriose) (EC 2.4.1.8, 3.2.1.20), encoded by RG540_RS23255.
- Maltose + Maltotetraose ⇌ D-Glucose + Maltopentaose in the cytosol. Amylomaltase (maltotetraose) (EC 2.4.1.25, 2.4.1.8, 3.2.1.20), encoded by malQ [RG540_RS28815].
- Maltose + Maltopentaose ⇌ D-Glucose + Maltohexaose in the cytosol. Amylomaltase (maltopentaose) (EC 2.4.1.25, 2.4.1.8, 3.2.1.20), encoded by malQ [RG540_RS28815].
- Maltose + Amylotriose ⇌ D-Glucose + Maltotetraose in the cytosol. Amylomaltase (maltotriose) (EC 2.4.1.25, 2.4.1.8, 3.2.1.20), encoded by malQ [RG540_RS28815].
- H2O + Maltose → 2 D-Glucose in the cytosol. maltose glucohydrolase (EC 3.2.1.20), encoded by RG540_RS23255 or bglA [RG540_RS12895]. KEGG R06084.
- CTP + Glucose-1-phosphate ⇌ PPi + CDP-glucose in the cytosol. CTP:alpha-D-glucose-1-phosphate cytidylyltransferase (EC 2.7.7.33), encoded by rfbF [RG540_RS00920] and rfbF [RG540_RS25240]. KEGG R00956.

Genes: RG540_RS23255, bglA, malQ, RG540_RS13855, treS, glgC, otsB, rfbF